Ascorbate and aldarate metabolism - Streptococcus dysgalactiae subsp. equisimilis GGS_124
KEGG pathway sds00053
Organism: Streptococcus dysgalactiae subsp. equisimilis GGS_124 (Prokaryotes > Bacteria > Bacilli > Streptococcus)
The steps and any description are KEGG's general ones. This genome's genes are matched to them by orthology.
Class: Metabolism > Carbohydrate metabolism

## Ascorbate degradation, ascorbate => D-xylulose-5P (module M00550, complete in this genome)
1. Ascorbate => L-Ascorbate 6-phosphate. Protein N(pi)-phospho-L-histidine + Ascorbate <=> Protein histidine + L-Ascorbate 6-phosphate (R07671, EC 2.7.1.194). Catalysed by ascorbate PTS system EIIA or EIIAB component: SDEG_0255, SDEG_2011; ascorbate PTS system EIIB component: SDEG_0256, SDEG_2012; ascorbate PTS system EIIC component: ulaA (SDEG_0257), ulaA (SDEG_2013).
2. L-Ascorbate 6-phosphate => 3-Dehydro-L-gulonate 6-phosphate. L-Ascorbate 6-phosphate + H2O <=> 3-Dehydro-L-gulonate 6-phosphate (R07677, EC 3.1.1.-). Catalysed by L-ascorbate 6-phosphate lactonase: SDEG_2006.
3. 3-Dehydro-L-gulonate 6-phosphate => L-Xylulose 5-phosphate. 3-Dehydro-L-gulonate 6-phosphate + H+ <=> L-Xylulose 5-phosphate + CO2 (R07125, EC 4.1.1.85). Catalysed by 3-dehydro-L-gulonate-6-phosphate decarboxylase: ulaD (SDEG_2010).
4. L-Xylulose 5-phosphate => L-Ribulose 5-phosphate. L-Ribulose 5-phosphate <=> L-Xylulose 5-phosphate (R03244, EC 5.1.3.22). Catalysed by L-ribulose-5-phosphate 3-epimerase: SDEG_2009.
5. L-Ribulose 5-phosphate <=> D-Xylulose 5-phosphate (R05850, EC 5.1.3.4). Catalysed by L-ribulose-5-phosphate 4-epimerase: araD (SDEG_2008).

## Further reactions
beta-D-Glucuronoside => D-Glucuronate. H2O + beta-D-Glucuronoside <=> D-Glucuronate + Alcohol (R01478, EC 3.2.1.31). Catalysed by beta-glucuronidase: SDEG_1367.

## Modules complete in this genome
Ascorbate degradation, ascorbate => D-xylulose-5P (M00550)
